Gut microbiome atlas model msp_0710: Exchange and demand reactions
Organism: [Bacteroides] sp. CAG:927 (metagenomic species pangenome msp_0710)
130 reactions.

Boundary reactions, boundary, both ways: Cl-; Cu2+; Mg; Ca2+; H2O; Fe2+; fe3; L-Alanine; L-Arginine; L-Asparagine; L-Aspartate; L-Cysteine; L-Glutamate; L-Glutamine; L-Histidine; L-Isoleucine; L-Leucine; L-Lysine; L-Methionine; L-Phenylalanine; L-Threonine; L-Tryptophan; L-Tyrosine; L-Valine; Glycine; L-Proline; Mn2+; Co2+; Folate; H+; Zn2+; L-Serine.
Boundary reactions, boundary, enters the system: Sulfate; Phosphate; D-Glucose; Adenosine; AMP; Deoxyadenosine; Deoxycytidine; D-Ribose; Heme; HYXN; Inosine; LACT; Maltose; Niacin; Pyridoxal; Riboflavin; Sucrose; Thyminose; Uracil; Uridine; PAN; D-Fructose; D-Mannose; beta D-Galactose; Starch; Melibiose.
Boundary reactions, boundary, closed by default: NH3; Nitrite; O2; Amylotriose; BIOT; Cytidine; Cytosine; D-Alanine; Deoxyguanosine; Deoxyinosine; Deoxyuridine; Glycerol; GSH; Guanine; Homocysteine; L-Inositol; Ornithine; PPi; XAN; 5'-Deoxyadenosine; Calomide; Cbl; Citrate; Cys-Gly; Glycolaldehyde; Maltohexaose; Methanol; N-Acetyl-D-glucosamine; Putrescine; Sorbitol; Spermidine; Taurine; Thiamin; Oxidized glutathione; Adenine; Nicotinamide; D-Glutamate; Nitrate; N-Acetyl-D-mannosamine; Siroheme; Menaquinone 7; 2-Demethylmenaquinone 8; Menaquinone 8; Ubiquinone-8; ABEE; Neu5Ac; Nicotinamide ribonucleotide; 1,2-Diacyl-sn-glycerol dioctadecanoyl; Cholesterol; Oxalate; L-Fucose; Amylose; Melitose; H2O2; Sulfite.
Boundary reactions, boundary, leaves the system: Biomass; D-Lactate; Formate; Propionate; CO2; Acetate; Succinate; (S,S)-2,3-Butanediol; BDOH; H2S; Acetaldehyde; Choline; Acetoacetate; Formaldehyde; Fumarate; indol; Isovaleric acid.